Exchange and demand reactions in Parasporobacterium paucivorans
Subsystem of 115544.0 (lanl/friendlyNets), a genome-scale metabolic model of Parasporobacterium paucivorans. It holds 90 reactions.

Boundary reactions, extracellular space, both ways: Ornithine; Succinate; H+; 4-Hydroxybenzoate; Pb; L-alanylglycine; ala-L-Thr-L; PPi; ala-L-glu-L; Cd2+; Cu2+; L-Leucine; chromate; Cys-Gly; NH3; hexanesulfonate; K+; Gly-Met; Phosphate; L-Methionine; Zn2+; L-Histidine; ala-L-asp-L; L-Isoleucine; ethanesulfonate; Taurine; Gly-Phe; Acetate; Gly-Cys; L-Lysine; XAN; Gly-Gln; Riboflavin; Molybdate; Fe2+; Isethionate; butanesulfonate; Formate; Gly-Tyr; Co2+; Mn2+; 2-Demethylmenaquinol 8; 2-Demethylmenaquinone 8; Hg2+; Ala-Leu; L-Cysteate; gly-asp-L; D-Glucose; MOPS; Sulfoacetate; gly-pro-L; Mg; Gly-Leu; BIOT; gly-glu-L; L-Valine; methanesulfonate; Ala-Gln; Uracil; L-Glutamine; met-L-ala-L; gly-asn-L; Menaquinol 8; Menaquinone 8; Ala-His; Thiamin; Ala-Ala; Cl-; H2O; fe3; O2; CO2.

Boundary reactions, cytosol, leaves the system: Biomass; glycogen(n-1); S-Adenosyl-4-methylthio-2-oxobutanoate.

Boundary reactions, extracellular space, enters the system: NADP; Folate; Nicotinamide ribonucleotide; dATP; L-Tryptophan; AMP; GSH; TTP; Ca2+; CoA; Sucrose; 8-Amino-7-oxononanoate; Heme; 1,2-Diacyl-sn-glycerol dioctadecanoyl.

Boundary reactions, extracellular space, leaves the system: 7-8-Diaminononanoate.